Nitrogen cycle - Shewanella piezotolerans
KEGG pathway swp01310
Organism: Shewanella piezotolerans (Prokaryotes > Bacteria > other Gammaproteobacteria > Shewanella)
Projected from a reference pathway through KEGG orthologs, so not all of it need apply to this organism.
Class: Pathway map

Dissimilatory nitrate reduction, nitrate => ammonia (module M00530, complete in this genome)
1. Nitrate => Nitrite. Nitrite + Acceptor + H2O <=> Nitrate + Reduced acceptor (R00798, EC 1.7.99.-). Catalysed by assimilatory nitrate reductase catalytic subunit: swp_2922; nitrate reductase (cytochrome): swp_2774, swp_4457; nitrate reductase (cytochrome), electron transfer subunit: swp_2773, swp_4458. Alternatively: 2 Ferrocytochrome + Nitrate <=> 2 Ferricytochrome + Nitrite + H2O (R03071, EC 1.9.6.1). Catalysed by nitrate reductase (cytochrome): swp_2774, swp_4457.
2. Nitrite => Ammonia. Ammonia + 3 NAD+ + 2 H2O <=> Nitrite + 3 NADH + 3 H+ (R00787, EC 1.7.1.15). Catalysed by nitrite reductase (NADH) large subunit: swp_2918; nitrite reductase (NADH) small subunit: swp_2917. Alternatively: Ammonia + 2 H2O + 6 Ferricytochrome c <=> Nitrite + 6 Ferrocytochrome c + 6 H+ (R05712, EC 1.7.2.2). Catalysed by nitrite reductase (cytochrome c-552): swp_0613, Nitrite reductase (cytochrome (swp_0614), Nitrite reductase (cytochrome (swp_0919), Nitrite reductase (cytochrome (swp_3403), Nitrite reductase (cytochrome (swp_3958).

Further reactions
* Nitric oxide => Nitrous oxide. 2 Nitric oxide + 2 Ferrocytochrome c + 2 H+ <=> Nitrous oxide + 2 Ferricytochrome c + H2O (R00294, EC 1.7.2.5). Catalysed by nitric oxide reductase subunit B: swp_0833.

Modules complete in this genome
* Dissimilatory nitrate reduction, nitrate => ammonia (M00530)
